One subsystem of bin_086 (David-Lee86/min-com-choc), a genome-scale metabolic model of an organism or community that the file does not name: 6 reactions and 2 genes.

reaction | equation | compartment | EC | gene rule | PMID
Carbon-dioxide:L-glutamine amido-ligase (ADP-forming, | 2 ATP + L-glutamine + hydrogencarbonate + H2O → L-glutamate + carbamoyl phosphate + 2 ADP + phosphate + 2 H+ | cytosol | - | - | -
Carbamoyl-phosphate:L-aspartate carbamoyltransferase | L-aspartate + carbamoyl phosphate → H+ + N-carbamoyl-L-aspartate + phosphate | cytosol | - | - | -
(S)-Dihydroorotate amidohydrolase | H+ + N-carbamoyl-L-aspartate → (S)-dihydroorotate + H2O | cytosol | - | - | -
(S)-Dihydroorotate:oxygen oxidoreductase | (S)-dihydroorotate + fumarate → orotate + succinate | cytosol | - | bin_086_contig5_354705_356072_+ | -
Orotidine-5'-phosphate:pyrophosphate phosphoribosyltransferase | 5-phospho-α-D-ribose 1-diphosphate + orotate → orotidine 5'-phosphate + diphosphate | cytosol | - | bin_086_contig1_276300_277094_- | -
Orotidine-5'-phosphate carboxy-lyase | H+ + orotidine 5'-phosphate → CO2 + UMP | cytosol | - | bin_086_contig1_276300_277094_- | -

Genes: bin_086_contig1_276300_277094_-, bin_086_contig5_354705_356072_+

Subsystem: UMP biosynthesis II